Exchange/demand reaction in Enterococcus faecium E2071
Subsystem of AGORA2 Enterococcus faecium E2071, a genome-scale metabolic model of Enterococcus faecium E2071, version 2.01. It holds 163 reactions and 114 genes.

1. Demand for ATP, Cytosolic
   ATP + H2O => ADP + H+ + phosphate  (cytosol)

2. DNA replication
   => DNA replication  (cytosol)
   Genes: OKC_RS17995 and OKC_RS17970 and OKC_RS13085 and OKC_RS08800 and OKC_RS10850 and (OKC_RS18385 or OKC_RS13100) and OKC_RS09085 and OKC_RS10780 and OKC_RS11510 and OKC_RS11030 and OKC_RS08805 and OKC_RS13070 and OKC_RS10985 and unknown gene and OKC_RS13615 and (OKC_RS10150 or OKC_RS08525) and OKC_RS13075 and OKC_RS13090 and OKC_RS17585 and OKC_RS11035 and OKC_RS10745 and unknown gene and OKC_RS10785

3. Protein biosynthesis
   => Protein biosynthesis  (cytosol)
   Genes: OKC_RS07580 and OKC_RS13455 and OKC_RS13365 and OKC_RS09575 and OKC_RS15895 and OKC_RS07575 and OKC_RS13115 and OKC_RS13385 and OKC_RS18190 and unknown gene and OKC_RS15225 and OKC_RS11515 and OKC_RS17840 and OKC_RS13425 and OKC_RS15675 and OKC_RS13360 and OKC_RS08485 and OKC_RS13390 and OKC_RS13480 and OKC_RS13460 and OKC_RS07945 and OKC_RS13375 and OKC_RS12995 and OKC_RS13440 and (OKC_RS13430 or OKC_RS13985) and OKC_RS13405 and OKC_RS13555 and OKC_RS13065 and OKC_RS13500 and OKC_RS13380 and OKC_RS13370 and OKC_RS17415 and OKC_RS14865 and OKC_RS14225 and OKC_RS13490 and OKC_RS15890 and OKC_RS17215 and OKC_RS13450 and OKC_RS13345 and OKC_RS07530 and OKC_RS07920 and OKC_RS13875 and OKC_RS14220 and OKC_RS11985 and OKC_RS13735 and OKC_RS10115 and OKC_RS08820 and OKC_RS17425 and OKC_RS08460 and OKC_RS10175 and OKC_RS18055 and OKC_RS17725 and OKC_RS13395 and OKC_RS13410 and OKC_RS15680 and OKC_RS17830 and OKC_RS11720 and OKC_RS11715 and OKC_RS07740 and OKC_RS16740 and OKC_RS08810 and OKC_RS15900 and OKC_RS13420 and OKC_RS13485 and OKC_RS11710 and OKC_RS13095 and OKC_RS13435 and OKC_RS13340 and OKC_RS17700 and OKC_RS13400 and OKC_RS17595 and OKC_RS13105 and OKC_RS13445 and OKC_RS17210 and (OKC_RS08335 or OKC_RS15850) and OKC_RS08815 and OKC_RS13415

4. RNA transcription
   => RNA transcription  (cytosol)
   Genes: unknown gene and OKC_RS08535 and OKC_RS07940 and OKC_RS13060 and OKC_RS16295 and unknown gene and (OKC_RS17125 or OKC_RS08120 or OKC_RS18760) and OKC_RS16290 and OKC_RS13495 and OKC_RS10880 and OKC_RS10750 and OKC_RS17130 and OKC_RS13610

Boundary reactions, cytosol, leaves the system: 2-(Hydroxymethyl)phenol; 4-Hydroxy-benzyl alcohol; 5-deoxyribose; Hydroquinone; Sodium; teichuronic acid (GlcA + GalNac, 45 repeating unit).

Boundary reactions, cytosol, both ways: 4,5-dihydroxy-2,3-pentanedione; Produced biomass; Peptidoglycan polymer (n-1 subunits).

Boundary reactions, extracellular space, both ways: 1,2-Diacyl-sn-glycerol (dioctadecanoyl, n-C18:0); 1,5-Diaminopentane; 2-Oxobutanoate; L-dopa; 4-Aminobutanoate; 4-Amino-5-hydroxymethyl-2-methylpyrimidine; 7-Aminoclonazepam; chenodeoxycholate; Acetate; Acetaldehyde; N-acetyl-D-glucosamine; (R)-Acetoin; Adenosine; Adenosylcobalamin; D-alanine; L-alanine; L-alanyl-L-aspartate; L-alanyl-L-glutamine; L-alanyl-L-glutamate; L-alanylglycine; L-alanyl-L-histidine; L-alanyl-L-leucine; L-alanyl-L-threonine; 7-Amino Nitrozepam; L-arabinose; Arabinotriose; Arbutin; L-arginine; Arsenobetaine; Biotin; calcium(2+); Cadmium; cellobiose; L-cysteinylglycine; Chloramphenicol; Choline; Cholate; Choline sulfate; Chloride; Carbon dioxide; Co2+; L-Carnitine; crotonobetaine; Cu2+; Clonazepam; Gemcitabine; 2,2-Difluorodeoxyuridine; glycochenodeoxycholate; 1,4-Dihydroxy-2-naphthoate; Dopamine; 2-deoxy-D-ribose; Ethanol; Fe2+; Fe3+; Ferrichrome; Folate; Formate; D-Fructose; D-Galactose; galactitol; D-Glucosamine; gamma-butyrobetaine; glycocholate; D-glucose; L-glutamine; L-glutamate; Glycine; Glycyl-L-asparagine; Glycyl-L-aspartate; glycine betaine; Glycerol; Gly-Cys; Glycyl-L-glutamine; Glycyl-L-glutamate; Glycylleucine; Glycyl-L-methionine; Glycylphenylalanine; Glycylproline; Glycyl-L-tyrosine; proton; Water; Hg2+; L-histidine; Hypoxanthine; L-isoleucine; potassium; Kestose (2 fru, 1 glc inulin-type fructo-oligosaccharide); Kestopentaose (4 fru, 1 glc inulin-type fructo-oligosaccharide); Kestotetraose (3 fru, 1 glc inulin-type fructo-oligosaccharide); D-lactate; L-lactate; Lactulose; Lactose; L-leucine; L-lysine; Maltose; Maltohexaose; maltotriose; D-Mannose; mannotriose (beta-1,4); D-Methionine; L-methionine; L-methionyl-L-alanine; L-methionine-R-sulfoxide; L-Methionine Sulfoxide; magnesium; Mn2+; D-Mannitol; Menaquinone 7; Menaquinone 8; Sodium; Nicotinate; Nitrosochloramphenicol; Ammonium; Nitrite; Nitrazepam, Benzalin, Neozepam; O2; Ornithine; Lead; Protoheme; hydrogenphosphate; (R)-Pantothenate; L-proline; Putrescine; Ubiquinone-8; D-ribose; Riboflavin; Salicin; D-glucitol; D-serine; L-serine; Siroheme; sulfate; Spermidine; Succinate; Sucrose; Taurine; taurocholate; taurochenodeoxycholate; Thiamin; L-threonine; Trehalose; L-tryptophan; Tyramine; L-tyrosine; uracil; L-valine; Xanthine; aldehydo-D-xylose; Zinc.